Metabolic pathways - Xanthomonas citri subsp. citri 306 (part 5 of 8)
KEGG pathway xct01100
Organism: Xanthomonas citri subsp. citri 306 (Prokaryotes > Bacteria > other Gammaproteobacteria > Xanthomonas)
Projected from a reference pathway through KEGG orthologs, so not all of it need apply to this organism.

Trehalose biosynthesis, D-glucose-1P => trehalose (module M00565, partly present):
(5) Maltodextrin <=> 1-alpha-D-[(1->4)-alpha-D-Glucosyl](n-1)-alpha-D-glucopyranoside (R01824, EC 5.4.99.15). Catalysed by (1->4)-alpha-D-glucan 1-alpha-D-glucosylmutase: J151_00552.
(6) 1-alpha-D-[(1->4)-alpha-D-Glucosyl](n-1)-alpha-D-glucopyranoside <=> alpha,alpha-Trehalose. 1-alpha-D-[(1->4)-alpha-D-Glucosyl](n-1)-alpha-D-glucopyranoside + H2O <=> alpha,alpha-Trehalose + Maltodextrin (R11256, EC 3.2.1.141). Catalysed by maltooligosyltrehalose trehalohydrolase: J151_00550.

Ornithine-ammonia cycle (module M00978, partly present):
(1) Ammonia <=> L-Glutamine. ATP + L-Glutamate + Ammonia <=> ADP + Orthophosphate + L-Glutamine (R00253, EC 6.3.1.2). Catalysed by glutamine synthetase: J151_00321, J151_02654, J151_02656.
(2) L-Glutamine <=> Carbamoyl phosphate. 2 ATP + L-Glutamine + HCO3- + H2O <=> 2 ADP + Orthophosphate + L-Glutamate + Carbamoyl phosphate (R00575, EC 6.3.5.5). Catalysed by carbamoyl-phosphate synthase large subunit: J151_02019; carbamoyl-phosphate synthase small subunit: J151_02017.
(3) Carbamoyl phosphate <=> L-Citrulline. Reaction R01398. No gene is listed for this step.
(4) L-Citrulline <=> N-(L-Arginino)succinate. Reaction R01954 (J151_02524), as in step 7 of module M00845.
(5) N-(L-Arginino)succinate <=> L-Arginine. Reaction R01086 (J151_02518), as in step 8 of module M00845.
(6) L-Arginine <=> CO2 + Ammonia. Reaction R13308. No gene is listed for this step.

C1-unit interconversion, prokaryotes (module M00140, partly present):
(1) Tetrahydrofolate <=> 5,10-Methylenetetrahydrofolate. 5,10-Methylenetetrahydrofolate + Glycine + H2O <=> Tetrahydrofolate + L-Serine (R00945, EC 2.1.2.1). Catalysed by glycine hydroxymethyltransferase: J151_00866.
(2) 5,10-Methylenetetrahydrofolate <=> 5,10-Methenyltetrahydrofolate. 5,10-Methylenetetrahydrofolate + NADP+ <=> 5,10-Methenyltetrahydrofolate + NADPH (R01220, EC 1.5.1.5). Catalysed by methylenetetrahydrofolate dehydrogenase (NADP+) / methenyltetrahydrofolate cyclohydrolase: J151_02461.
(3) 5,10-Methenyltetrahydrofolate <=> 10-Formyltetrahydrofolate. 5,10-Methenyltetrahydrofolate + H2O <=> 10-Formyltetrahydrofolate + H+ (R01655, EC 3.5.4.9). Catalysed by methylenetetrahydrofolate dehydrogenase (NADP+) / methenyltetrahydrofolate cyclohydrolase: J151_02461.
(4) 10-Formyltetrahydrofolate <=> Tetrahydrofolate. Reaction R00943. No gene is listed for this step.

Isoleucine biosynthesis, pyruvate => 2-oxobutanoate (module M00535, partly present):
(1) Pyruvate <=> (R)-2-Methylmalate. Reaction R07399. No gene is listed for this step.
(2) (R)-2-Methylmalate <=> 2-Methylmaleate. (R)-2-Methylmalate <=> 2-Methylmaleate + H2O (R03896, EC 4.2.1.35). Catalysed by 3-isopropylmalate/(R)-2-methylmalate dehydratase large subunit: J151_03644; 3-isopropylmalate/(R)-2-methylmalate dehydratase small subunit: J151_03643.
(3) 2-Methylmaleate <=> D-erythro-3-Methylmalate. 2-Methylmaleate + H2O <=> D-erythro-3-Methylmalate (R03898, EC 4.2.1.35). Catalysed by 3-isopropylmalate/(R)-2-methylmalate dehydratase large subunit: J151_03644; 3-isopropylmalate/(R)-2-methylmalate dehydratase small subunit: J151_03643.
(4) D-erythro-3-Methylmalate <=> 2-Oxobutanoate. 2-Oxobutanoate + CO2 + NADH + H+ <=> D-erythro-3-Methylmalate + NAD+ (R00994, EC 1.1.1.85). Catalysed by 3-isopropylmalate dehydrogenase: J151_03642.

Guanine ribonucleotide degradation, GMP => Urate (module M00959, partly present):
(1) GMP <=> Guanosine. GMP + H2O <=> Guanosine + Orthophosphate (R01227, EC 3.1.3.5). Catalysed by 5'-nucleotidase: J151_01748; 5'/3'-nucleotidase: J151_01879.
(2) Guanosine <=> Guanine. Guanosine + Orthophosphate <=> Guanine + alpha-D-Ribose 1-phosphate (R02147, EC 2.4.2.1). Catalysed by purine-nucleoside/S-methyl-5'-thioadenosine phosphorylase / adenosine deaminase: J151_03401.
(3) Guanine <=> Xanthine. Reaction R01676. No gene is listed for this step.
(4) Xanthine <=> Urate. Reaction R02103 (J151_01324, J151_03077, J151_01325, J151_03078, J151_01326, J151_03079), as in step 7 of module M00958.

Thiamine salvage pathway, HMP/HET => TMP (module M00899, partly present):
(1) 5-(2-Hydroxyethyl)-4-methylthiazole <=> 4-Methyl-5-(2-phosphooxyethyl)thiazole. Reaction R04448. No gene is listed for this step.
(2) New starting compound: 4-Amino-5-hydroxymethyl-2-methylpyrimidine <=> 4-Amino-2-methyl-5-(phosphooxymethyl)pyrimidine. ATP + 4-Amino-5-hydroxymethyl-2-methylpyrimidine <=> ADP + 4-Amino-2-methyl-5-(phosphooxymethyl)pyrimidine (R03471, EC 2.7.1.49). Catalysed by hydroxymethylpyrimidine/phosphomethylpyrimidine kinase: J151_01907.
(3) 4-Amino-2-methyl-5-(phosphooxymethyl)pyrimidine <=> 4-Amino-5-hydroxymethyl-2-methylpyrimidine diphosphate. Reaction R04509 (J151_01907), as in step 7 of module M00127.
(4) 4-Amino-5-hydroxymethyl-2-methylpyrimidine diphosphate + 4-Methyl-5-(2-phosphooxyethyl)thiazole <=> Thiamin monophosphate. 4-Amino-5-hydroxymethyl-2-methylpyrimidine diphosphate + 4-Methyl-5-(2-phosphooxyethyl)thiazole <=> Diphosphate + Thiamin monophosphate (R03223, EC 2.5.1.3). Catalysed by thiamine-phosphate pyrophosphorylase: J151_03601.

Serine biosynthesis, glycerate-3P => serine (module M00020, partly present):
(1) 3-Phospho-D-glycerate <=> 3-Phosphonooxypyruvate. 3-Phospho-D-glycerate + NAD+ <=> 3-Phosphonooxypyruvate + NADH + H+ (R01513, EC 1.1.1.95). Catalysed by D-3-phosphoglycerate dehydrogenase / 2-oxoglutarate reductase: J151_00135, J151_02000.
(2) 3-Phosphonooxypyruvate <=> O-Phospho-L-serine. O-Phospho-L-serine + 2-Oxoglutarate <=> 3-Phosphonooxypyruvate + L-Glutamate (R04173, EC 2.6.1.52). Catalysed by phosphoserine aminotransferase: J151_01801.
(3) O-Phospho-L-serine <=> L-Serine. Reaction R00582. No gene is listed for this step.

C10-C20 isoprenoid biosynthesis, bacteria (module M00364, partly present):
(1) Dimethylallyl diphosphate + Isopentenyl diphosphate <=> Geranyl diphosphate. Dimethylallyl diphosphate + Isopentenyl diphosphate <=> Diphosphate + Geranyl diphosphate (R01658, EC 2.5.1.1). Catalysed by farnesyl diphosphate synthase: J151_02944.
(2) Geranyl diphosphate + Isopentenyl diphosphate <=> trans,trans-Farnesyl diphosphate. Geranyl diphosphate + Isopentenyl diphosphate <=> Diphosphate + trans,trans-Farnesyl diphosphate (R02003, EC 2.5.1.10). Catalysed by farnesyl diphosphate synthase: J151_02944.
(3) trans,trans-Farnesyl diphosphate + Isopentenyl diphosphate <=> Geranylgeranyl diphosphate. Reaction R02061. No gene is listed for this step.

GABA biosynthesis, eukaryotes, putrescine => GABA (module M00135, partly present):
(1) Putrescine <=> N-Acetylputrescine. Reaction R01156. No gene is listed for this step.
(2) N-Acetylputrescine <=> N4-Acetylaminobutanal. N-Acetylputrescine + H2O + Oxygen <=> N4-Acetylaminobutanal + Ammonia + Hydrogen peroxide (R04025, EC 1.4.3.4). Catalysed by monoamine oxidase: J151_03610.
(3) N4-Acetylaminobutanal <=> 4-Acetamidobutanoate. N4-Acetylaminobutanal + NAD+ + H2O <=> 4-Acetamidobutanoate + NADH + H+ (R05050, EC 1.2.1.3). Catalysed by aldehyde dehydrogenase (NAD+): J151_01009, J151_04420.
(4) 4-Acetamidobutanoate <=> 4-Aminobutanoate. Reaction R01987. No gene is listed for this step.

UDP-GalNAcA biosynthesis, UDP-GlcNAc => UDP-GalNAcA (module M01036, partly present):
(1) UDP-N-acetyl-alpha-D-glucosamine <=> UDP-N-acetyl-2-amino-2-deoxy-D-glucuronate. UDP-N-acetyl-alpha-D-glucosamine + 2 NAD+ + H2O <=> UDP-N-acetyl-2-amino-2-deoxy-D-glucuronate + 2 NADH + 2 H+ (R00421, EC 1.1.1.136). Catalysed by UDP-N-acetyl-D-glucosamine/UDP-N-acetyl-D-galactosamine dehydrogenase: J151_02265.
(2) UDP-N-acetyl-2-amino-2-deoxy-D-glucuronate <=> UDP-N-acetyl-D-galactosaminuronic acid. Reaction R08706. No gene is listed for this step.
(3) From the substrate of step 1: UDP-N-acetyl-alpha-D-glucosamine <=> UDP-N-acetyl-D-galactosamine. Reaction R00418. No gene is listed for this step.
(4) UDP-N-acetyl-D-galactosamine <=> UDP-N-acetyl-D-galactosaminuronic acid. UDP-N-acetyl-D-galactosamine + 2 NAD+ + H2O <=> UDP-N-acetyl-D-galactosaminuronic acid + 2 NADH + 2 H+ (R06894, EC 1.1.1.-). Catalysed by UDP-N-acetyl-D-glucosamine/UDP-N-acetyl-D-galactosamine dehydrogenase: J151_02265.

Further reactions:
3-Oxopropanoate <=> 3-Hydroxypropanoate. 3-Hydroxypropanoate + NADP+ <=> 3-Oxopropanoate + NADPH + H+ (R09289, EC 1.1.1.-). Catalysed by 3-hydroxypropanoate dehydrogenase: J151_00676.
3-Hydroxypropionyl-CoA <=> Propenoyl-CoA. 3-Hydroxypropionyl-CoA <=> Propenoyl-CoA + H2O (R03045, EC 4.2.1.17). Catalysed by 3-hydroxyacyl-CoA dehydrogenase / enoyl-CoA hydratase / 3-hydroxybutyryl-CoA epimerase: J151_01462.
2-Hydroxy-2,4-pentadienoate <=> 4-Hydroxy-2-oxopentanoate. 2-Hydroxy-2,4-pentadienoate + H2O <=> 4-Hydroxy-2-oxopentanoate (R02601, EC 4.2.1.80). Catalysed by 2-keto-4-pentenoate hydratase: J151_00278.
3-Oxo-OPC8-CoA <=> OPC6-CoA. OPC6-CoA + Acetyl-CoA <=> CoA + 3-Oxo-OPC8-CoA (R07891, EC 2.3.1.16). Catalysed by acetyl-CoA acyltransferase: J151_02171.
3-Oxo-OPC6-CoA <=> OPC4-CoA. OPC4-CoA + Acetyl-CoA <=> CoA + 3-Oxo-OPC6-CoA (R07895, EC 2.3.1.16). Catalysed by acetyl-CoA acyltransferase: J151_02171.
3-Oxo-OPC4-CoA <=> (+)-7-Isojasmonic acid CoA. (+)-7-Isojasmonic acid CoA + Acetyl-CoA <=> CoA + 3-Oxo-OPC4-CoA (R07899, EC 2.3.1.16). Catalysed by acetyl-CoA acyltransferase: J151_02171.
Acetoacetyl-CoA <=> (R)-3-Hydroxybutanoyl-CoA. (R)-3-Hydroxybutanoyl-CoA + NADP+ <=> Acetoacetyl-CoA + NADPH + H+ (R01977, EC 1.1.1.36). Catalysed by acetoacetyl-CoA reductase: J151_02573, J151_03674.
2-Oxoglutarate <=> L-Glutamate. L-Glutamate + NADP+ + H2O <=> 2-Oxoglutarate + Ammonia + NADPH + H+ (R00248, EC 1.4.1.13). Catalysed by glutamate synthase (NADPH) large chain: J151_00146; glutamate synthase (NADPH) small chain: J151_00145.
5-Oxopentanoate <=> Glutarate. 5-Oxopentanoate + NAD+ + H2O <=> Glutarate + NADH + H+ (R02401, EC 1.2.1.20). Catalysed by succinate-semialdehyde dehydrogenase / glutarate-semialdehyde dehydrogenase: J151_02645.
Glutaryl-CoA <=> Crotonoyl-CoA. Glutaryl-CoA + Electron-transferring flavoprotein <=> Crotonoyl-CoA + Reduced electron-transferring flavoprotein + CO2 (R02488, EC 1.3.8.6). Catalysed by glutaryl-CoA dehydrogenase: J151_01619.
1,4-Dihydroxy-2-naphthoyl-CoA <=> 1,4-Dihydroxy-2-naphthoate. 1,4-Dihydroxy-2-naphthoyl-CoA + H2O <=> 1,4-Dihydroxy-2-naphthoate + CoA (R07262, EC 3.1.2.28). Catalysed by 1,4-dihydroxy-2-naphthoyl-CoA hydrolase: J151_00312.
L-Lysine <=> D-Lysine (R00460, EC 5.1.1.10). Catalysed by amino-acid racemase: J151_01958.
L-2-Aminoadipate 6-semialdehyde <=> L-2-Aminoadipate (R13037). Catalysed by L-aminoadipate-semialdehyde dehydrogenase: J151_01964.
L-2-Aminoadipate <=> 2-Oxoadipate. L-2-Aminoadipate + 2-Oxoglutarate <=> 2-Oxoadipate + L-Glutamate (R01939, EC 2.6.1.39). Catalysed by 2-aminoadipate transaminase: J151_02014.
2-Oxoadipate <=> (R)-2-Hydroxyglutarate. 2-Oxoadipate + Oxygen <=> (R)-2-Hydroxyglutarate + CO2 (R13011, EC 1.13.11.93). Catalysed by 2-oxoadipate dioxygenase/decarboxylase: J151_04030.
Hydroxypyruvate <=> D-Glycerate. D-Glycerate + NAD+ <=> Hydroxypyruvate + NADH + H+ (R01388, EC 1.1.1.81). Catalysed by glyoxylate/hydroxypyruvate/2-ketogluconate reductase: J151_02906.
D-Glycerate <=> 2-Phospho-D-glycerate. D-Glycerate + ATP <=> 2-Phospho-D-glycerate + ADP (R08572, EC 2.7.1.165). Catalysed by glycerate 2-kinase: J151_04543.
2-Phosphoglycolate <=> Glycolate. 2-Phosphoglycolate + H2O <=> Glycolate + Orthophosphate (R01334, EC 3.1.3.18). Catalysed by phosphoglycolate phosphatase: J151_00691, J151_03530, J151_03807.
Glyoxylate + L-Glutamate <=> 2-Oxoglutarate + Glycine. Glycine + 2-Oxoglutarate <=> Glyoxylate + L-Glutamate (R00372, EC 2.6.1.-). Catalysed by 2-aminoadipate transaminase: J151_02014.
Glyoxylate <=> Glycine. L-Alanine + Glyoxylate <=> Pyruvate + Glycine (R00369, EC 2.6.1.-). Catalysed by 2-aminoadipate transaminase: J151_02014.
Hydroxypyruvate <=> D-Glycerate. D-Glycerate + NADP+ <=> Hydroxypyruvate + NADPH + H+ (R01392, EC 1.1.1.79, 1.1.1.81). Catalysed by glyoxylate/hydroxypyruvate/2-ketogluconate reductase: J151_02906.
D-Ribulose 1-phosphate <=> Glycerone phosphate. D-Ribulose 1-phosphate <=> Glycerone phosphate + Glycolaldehyde (R12696, EC 4.1.2.17). Catalysed by L-fuculose-phosphate aldolase: J151_04425.
Demethylmenaquinol <=> Menaquinol. Demethylmenaquinol + S-Adenosyl-L-methionine <=> Menaquinol + S-Adenosyl-L-homocysteine (R09736, EC 2.1.1.163). Catalysed by demethylmenaquinone methyltransferase / 2-methoxy-6-polyprenyl-1,4-benzoquinol methylase: J151_00764.
D-Xylulose <=> D-Xylulose 5-phosphate. ATP + D-Xylulose <=> ADP + D-Xylulose 5-phosphate (R01639, EC 2.7.1.17). Catalysed by xylulokinase: J151_01930, J151_04426.
trans-Cinnamate <=> cis-3-(3-Carboxyethenyl)-3,5-cyclohexadiene-1,2-diol. trans-Cinnamate + Oxygen + NADH + H+ <=> cis-3-(3-Carboxyethenyl)-3,5-cyclohexadiene-1,2-diol + NAD+ (R06783, EC 1.14.12.19). Catalysed by 3-phenylpropionate/trans-cinnamate dioxygenase ferredoxin component: J151_03125.
p-Tolualdehyde <=> Toluate. p-Tolualdehyde + NADP+ + H2O <=> Toluate + NADPH + H+ (R05289, EC 1.2.1.28). Catalysed by benzaldehyde dehydrogenase (NAD): J151_00475.
2-Methylbenzaldehyde <=> o-Toluate. 2-Methylbenzaldehyde + NADP+ + H2O <=> o-Toluate + NADPH + H+ (R05663, EC 1.2.1.28). Catalysed by benzaldehyde dehydrogenase (NAD): J151_00475.
3-Methylbenzaldehyde <=> m-Methylbenzoate. 3-Methylbenzaldehyde + NADP+ + H2O <=> m-Methylbenzoate + NADPH + H+ (R05664, EC 1.2.1.28). Catalysed by benzaldehyde dehydrogenase (NAD): J151_00475.
5-Carboxy-2-pentenoyl-CoA <=> (3S)-3-Hydroxyadipyl-CoA. 5-Carboxy-2-pentenoyl-CoA + H2O <=> (3S)-3-Hydroxyadipyl-CoA (R06942, EC 4.2.1.17). Catalysed by 3-hydroxyacyl-CoA dehydrogenase / enoyl-CoA hydratase / 3-hydroxybutyryl-CoA epimerase: J151_01462.
(3S)-3-Hydroxyadipyl-CoA <=> 3-Oxoadipyl-CoA. (3S)-3-Hydroxyadipyl-CoA + NAD+ <=> 3-Oxoadipyl-CoA + NADH + H+ (R06941, EC 1.1.1.35). Catalysed by 3-hydroxyacyl-CoA dehydrogenase / enoyl-CoA hydratase / 3-hydroxybutyryl-CoA epimerase: J151_01462.
3-Oxoadipyl-CoA <=> Succinyl-CoA. Succinyl-CoA + Acetyl-CoA <=> CoA + 3-Oxoadipyl-CoA (R00829, EC 2.3.1.16). Catalysed by acetyl-CoA acyltransferase: J151_02171.
Coproporphyrin III <=> Fe-coproporphyrin III. Fe-coproporphyrin III + 2 H+ <=> Coproporphyrin III + Fe2+ (R11329, EC 4.99.1.9). Catalysed by protoporphyrin/coproporphyrin ferrochelatase: J151_04403.
L-Galactose <=> L-Galactono-1,4-lactone. L-Galactose + NAD+ <=> L-Galactono-1,4-lactone + NADH + H+ (R07675, EC 1.1.1.122). Catalysed by D-threo-aldose 1-dehydrogenase: J151_00275, J151_04366.
Pyruvate <=> L-Alanine. L-Alanine + 2-Oxoglutarate <=> Pyruvate + L-Glutamate (R00258, EC 2.6.1.2). Catalysed by alanine-synthesizing transaminase: J151_03682.
Anthraniloyl-CoA <=> 2-Methylquinolin-4-ol. Anthraniloyl-CoA + 2 Malonyl-CoA <=> 2-Methylquinolin-4-ol + 3 CO2 + 3 CoA (R12049, EC 2.3.1.-). Catalysed by acyl carrier protein: J151_01262, J151_04280.
Indoleglycerol phosphate <=> Indole. Indoleglycerol phosphate <=> Indole + D-Glyceraldehyde 3-phosphate (R02340, EC 4.2.1.20). Catalysed by tryptophan synthase alpha chain: J151_02896; tryptophan synthase beta chain: J151_02898.
Acetate <=> Acetyl-CoA. ATP + Acetate + CoA <=> AMP + Diphosphate + Acetyl-CoA (R00235, EC 6.2.1.1). Catalysed by acetyl-CoA synthetase: J151_04359.
L-Gulonate <=> L-Gulono-1,4-lactone. L-Gulono-1,4-lactone + H2O <=> L-Gulonate (R02933, EC 3.1.1.17). Catalysed by gluconolactonase: J151_00670, J151_04429.
5,10-Methylenetetrahydrofolate <=> 5-Methyltetrahydrofolate. 5-Methyltetrahydrofolate + NAD+ <=> 5,10-Methylenetetrahydrofolate + NADH + H+ (R07168, EC 1.5.1.54). Catalysed by methylenetetrahydrofolate reductase (NADH): J151_00450, J151_00916.
Thiamin monophosphate <=> Thiamine. Thiamin monophosphate + H2O <=> Thiamine + Orthophosphate (R02135, EC 3.1.3.1, 3.1.3.100). Catalysed by alkaline phosphatase: J151_02941; ribosome biogenesis GTPase / thiamine phosphate phosphatase: J151_03681.
2-trans,6-trans-Farnesal <=> Farnesoic acid. 2-trans,6-trans-Farnesal + NAD+ + H2O <=> Farnesoic acid + NADH + H+ (R08146, EC 1.2.1.3). Catalysed by aldehyde dehydrogenase (NAD+): J151_01009, J151_04420.
Carbamoyl phosphate <=> N-Carbamoyl-L-aspartate. Carbamoyl phosphate + L-Aspartate <=> Orthophosphate + N-Carbamoyl-L-aspartate (R01397, EC 2.1.3.2). Catalysed by aspartate carbamoyltransferase catalytic subunit: J151_03101.
N-Carbamoyl-L-aspartate <=> (S)-Dihydroorotate. (S)-Dihydroorotate + H2O <=> N-Carbamoyl-L-aspartate (R01993, EC 3.5.2.3). Catalysed by dihydroorotase: J151_02532.
Orotate + 5-Phospho-alpha-D-ribose 1-diphosphate <=> Orotidine 5'-phosphate. Orotidine 5'-phosphate + Diphosphate <=> Orotate + 5-Phospho-alpha-D-ribose 1-diphosphate (R01870, EC 2.4.2.10). Catalysed by orotate phosphoribosyltransferase: J151_04082.
Orotidine 5'-phosphate <=> UMP. Orotidine 5'-phosphate <=> UMP + CO2 (R00965, EC 4.1.1.23). Catalysed by orotidine-5'-phosphate decarboxylase: J151_04456.
L-Threonine <=> 2-Oxobutanoate. L-Threonine <=> 2-Oxobutanoate + Ammonia (R00996, EC 4.3.1.19). Catalysed by threonine dehydratase: J151_00501, J151_03640.
(Gal)1 (GlcNAc)2 (S)1 <=> (Gal)1 (GlcNAc)1 (S)1. G13074 + H2O <=> G01391 + N-Acetyl-D-glucosamine (R07809, EC 3.2.1.52). Catalysed by hexosaminidase: J151_03260.
(Gal)1 (GlcNAc)2 (S)2 <=> (Gal)1 (GlcNAc)1 (S)1. G13073 + H2O <=> G01391 + N-Acetyl-D-glucosamine 6-sulfate (R07810, EC 3.2.1.52). Catalysed by hexosaminidase: J151_03260.
L-Cystathionine <=> L-Cysteine. L-Cystathionine + H2O <=> L-Cysteine + Ammonia + 2-Oxobutanoate (R01001, EC 4.4.1.1). Catalysed by cystathionine gamma-lyase: J151_03788.
L-Tryptophan <=> 7-Chloro-L-tryptophan. L-Tryptophan + FADH2 + Cl- + Oxygen + H+ <=> 7-Chloro-L-tryptophan + FAD + 2 H2O (R09570, EC 1.14.19.9). Catalysed by tryptophan 7-halogenase: J151_03180, J151_04227, J151_04455.
7,8-Dihydroneopterin 3'-triphosphate <=> 6-Pyruvoyltetrahydropterin. 7,8-Dihydroneopterin 3'-triphosphate <=> 6-Pyruvoyltetrahydropterin + Triphosphate (R04286, EC 4.2.3.12). Catalysed by 6-pyruvoyltetrahydropterin/6-carboxytetrahydropterin synthase: J151_03800.
(2R)-3-Sulfolactate <=> 3-Sulfopyruvate. (2R)-3-Sulfolactate + NAD+ <=> 3-Sulfopyruvate + NADH + H+ (R07136, EC 1.1.1.37). Catalysed by malate dehydrogenase: J151_01133.
N-Acetylornithine <=> L-Ornithine. N-Acetylornithine + H2O <=> Acetate + L-Ornithine (R00669, EC 3.5.1.16). Catalysed by acetylornithine deacetylase: J151_02522.
L-Arginine <=> L-Ornithine + Urea. L-Arginine + H2O <=> L-Ornithine + Urea (R00551, EC 3.5.3.1). Catalysed by arginase: J151_04188.
3-Oxopropanoate <=> Acetyl-CoA. 3-Oxopropanoate + CoA + NAD+ <=> Acetyl-CoA + CO2 + NADH + H+ (R00705, EC 1.2.1.18, 1.2.1.27). Catalysed by malonate-semialdehyde dehydrogenase (acetylating) / methylmalonate-semialdehyde dehydrogenase: J151_01456.
3-Oxopropanoate <=> Acetyl-CoA. 3-Oxopropanoate + CoA + NADP+ <=> Acetyl-CoA + CO2 + NADPH + H+ (R00706, EC 1.2.1.18). Catalysed by malonate-semialdehyde dehydrogenase (acetylating) / methylmalonate-semialdehyde dehydrogenase: J151_01456.
(GalNAc)2 (GlcA)1 (S)1 <=> DWA-2. G13043 + H2O <=> DWA-2 + N-Acetylgalactosamine (R07824, EC 3.2.1.35). Catalysed by hyaluronoglucosaminidase: J151_04107.
D-Galacturonate <=> D-Tagaturonate (R01983, EC 5.3.1.12). Catalysed by glucuronate isomerase: J151_04432.
Acetoacetate <=> (R)-3-Hydroxybutanoate. (R)-3-Hydroxybutanoate + NAD+ <=> Acetoacetate + NADH + H+ (R01361, EC 1.1.1.30). Catalysed by 3-hydroxybutyrate dehydrogenase: J151_02204.
1-Dephospho-KDO2-lipid A <=> 1-PEtN-KDO2-lipid A. Phosphatidylethanolamine + 1-Dephospho-KDO2-lipid A <=> Diacylglycerol + 1-PEtN-KDO2-lipid A (R12202, EC 2.7.8.43). Catalysed by lipid A ethanolaminephosphotransferase: J151_01359.
4'-Dephosphorylated 1-PEtN-KDO-lipid A <=> H. pylori KDO-lipid A. 4'-Dephosphorylated 1-PEtN-KDO-lipid A + H2O <=> H. pylori KDO-lipid A + (R)-3-(Tetradecanoyloxy)hexadecanoic acid (R12204, EC 3.1.1.-). Catalysed by lipid A 3-O-deacylase: J151_00786.
L-Serine <=> Pyruvate. L-Serine <=> Pyruvate + Ammonia (R00220, EC 4.3.1.17, 4.3.1.19). Catalysed by L-serine dehydratase: J151_03222; threonine dehydratase: J151_00501, J151_03640.
3-Aminopropanal <=> beta-Alanine. 3-Aminopropanal + NAD+ + H2O <=> beta-Alanine + NADH + H+ (R00904, EC 1.2.1.3). Catalysed by aldehyde dehydrogenase (NAD+): J151_01009, J151_04420.
8-Amino-7-(carboxyamino)nonanoate <=> Dethiobiotin. 8-Amino-7-(carboxyamino)nonanoate + ATP <=> Dethiobiotin + ADP + Orthophosphate (R12934, EC 6.3.3.3). Catalysed by dethiobiotin synthetase: J151_03802.
L-Histidine <=> Hercynine. L-Histidine + 3 S-Adenosyl-L-methionine + H+ <=> Hercynine + 3 S-Adenosyl-L-homocysteine (R01169, EC 2.1.1.44). Catalysed by L-histidine Nalpha-methyltransferase: J151_00302.
1D-myo-Inositol 3-phosphate <=> myo-Inositol. 1D-myo-Inositol 3-phosphate + H2O <=> myo-Inositol + Orthophosphate (R01187, EC 3.1.3.25). Catalysed by myo-inositol-1(or 4)-monophosphatase: J151_02557.
L-Arginine <=> Agmatine. L-Arginine <=> Agmatine + CO2 (R00566, EC 4.1.1.19). Catalysed by arginine decarboxylase: J151_04102.
gamma-L-Glutamylputrescine <=> gamma-Glutamyl-gamma-aminobutyraldehyde. gamma-L-Glutamylputrescine + H2O + Oxygen <=> gamma-Glutamyl-gamma-aminobutyraldehyde + Ammonia + Hydrogen peroxide (R07415, EC 1.4.3.-). Catalysed by gamma-glutamylputrescine oxidase: J151_02657.
6-Phospho-D-gluconate <=> 2-Dehydro-3-deoxy-6-phospho-D-gluconate. 6-Phospho-D-gluconate <=> 2-Dehydro-3-deoxy-6-phospho-D-gluconate + H2O (R02036, EC 4.2.1.12). Catalysed by phosphogluconate dehydratase: J151_02227.
(S)-Malate <=> Pyruvate + CO2. (S)-Malate + NADP+ <=> Pyruvate + CO2 + NADPH + H+ (R00216, EC 1.1.1.40). Catalysed by malate dehydrogenase (oxaloacetate-decarboxylating)(NADP+): J151_03656.
D-Galactose <=> alpha-D-Galactose (R10619, EC 5.1.3.3). Catalysed by aldose 1-epimerase: J151_01429.
2-Oxo-2,3-dihydrofuran-5-acetate <=> 3-Oxoadipate. 2-Oxo-2,3-dihydrofuran-5-acetate + H2O <=> 3-Oxoadipate (R02991, EC 3.1.1.24). Catalysed by 3-oxoadipate enol-lactonase: J151_00492.
sn-Glycerol 3-phosphate <=> 1-Acyl-sn-glycerol 3-phosphate. sn-Glycerol 3-phosphate + Acyl-CoA <=> 1-Acyl-sn-glycerol 3-phosphate + CoA (R00851, EC 2.3.1.15). Catalysed by glycerol-3-phosphate O-acyltransferase: J151_04450.
1-Acyl-sn-glycerol 3-phosphate <=> Phosphatidate. Phosphatidate + CoA <=> 1-Acyl-sn-glycerol 3-phosphate + Acyl-CoA (R02241, EC 2.3.1.51). Catalysed by 1-acyl-sn-glycerol-3-phosphate acyltransferase: J151_04278.
(S)-1-Pyrroline-5-carboxylate <=> L-Proline. L-Proline + NAD+ <=> (S)-1-Pyrroline-5-carboxylate + NADH + H+ (R01248, EC 1.5.1.2). Catalysed by pyrroline-5-carboxylate reductase: J151_03111.
3-(Methylthio)propanoyl-CoA <=> 3-(Methylthio)acryloyl-CoA. 3-(Methylthio)propanoyl-CoA + Acceptor <=> 3-(Methylthio)acryloyl-CoA + Reduced acceptor (R11130, EC 1.3.99.41). Catalysed by 3-(methylsulfanyl)propanoyl-CoA dehydrogenase: J151_02744.
Prephenate <=> 3-(4-Hydroxyphenyl)pyruvate. Prephenate + NAD+ <=> 3-(4-Hydroxyphenyl)pyruvate + CO2 + NADH + H+ (R01728, EC 1.3.1.12). Catalysed by prephenate dehydrogenase: J151_01676.
Succinate semialdehyde <=> Succinate. Succinate semialdehyde + NAD+ + H2O <=> Succinate + NADH + H+ (R00713, EC 1.2.1.16). Catalysed by succinate-semialdehyde dehydrogenase / glutarate-semialdehyde dehydrogenase: J151_02645.
Succinate semialdehyde <=> Succinate. Succinate semialdehyde + NADP+ + H2O <=> Succinate + NADPH + H+ (R00714, EC 1.2.1.16, 1.2.1.79). Catalysed by succinate-semialdehyde dehydrogenase / glutarate-semialdehyde dehydrogenase: J151_02645.
Prephenate <=> L-Arogenate. Oxaloacetate + L-Arogenate <=> L-Aspartate + Prephenate (R01731, EC 2.6.1.57). Catalysed by aromatic-amino-acid transaminase: J151_00239.
Benzaldehyde <=> Benzoate. Benzaldehyde + NAD+ + H2O <=> Benzoate + NADH + H+ (R01419, EC 1.2.1.28). Catalysed by benzaldehyde dehydrogenase (NAD): J151_00475.
Pectate <=> Digalacturonate. Pectate + H2O <=> Digalacturonate + Pectate (R02360, EC 3.2.1.15). Catalysed by polygalacturonase: J151_00782, J151_02546.
L-Ornithine <=> D-Ornithine (R00672, EC 5.1.1.10). Catalysed by amino-acid racemase: J151_01958.
L-Arogenate <=> L-Phenylalanine. L-Arogenate <=> L-Phenylalanine + H2O + CO2 (R00691, EC 4.2.1.51, 4.2.1.91). Catalysed by cyclohexadienyl dehydratase: J151_00719; chorismate mutase / prephenate dehydratase: J151_01802.
O-Acetyl-L-serine + Hydrogen sulfide <=> L-Cysteine. O-Acetyl-L-serine + Hydrogen sulfide <=> L-Cysteine + Acetate (R00897, EC 2.5.1.47). Catalysed by cysteine synthase: J151_03525.
Methanol <=> Formaldehyde. Methanol + 2 Ferricytochrome cL <=> Formaldehyde + 2 Ferrocytochrome cL + 2 H+ (R01146, EC 1.1.2.10). Catalysed by lanthanide-dependent methanol dehydrogenase: J151_00769.
Starch <=> D-Glucose 1-phosphate. Starch + Orthophosphate <=> Amylose + D-Glucose 1-phosphate (R02111, EC 2.4.1.1). Catalysed by 4-alpha-glucanotransferase: J151_00551.
D-Glucose 1-phosphate <=> D-Glucose 6-phosphate (R08639, EC 5.4.2.2). Catalysed by phosphomannomutase / phosphoglucomutase: J151_03764, J151_04091.
UDP-N-acetyl-alpha-D-glucosamine <=> UDP-N-acetyl-D-mannosamine (R00420, EC 5.1.3.14). Catalysed by UDP-N-acetylglucosamine 2-epimerase (non-hydrolysing): J151_00156.
Hexadecanoic acid <=> Palmitoyl-CoA. ATP + Hexadecanoic acid + CoA <=> AMP + Palmitoyl-CoA + Diphosphate (R01280, EC 6.2.1.3). Catalysed by long-chain-fatty-acid---CoA ligase: J151_02036.
Ubiquinone + NADH + H+ => Ubiquinol + NAD+. Ubiquinone + NADH + H+ + 4 H+ <=> Ubiquinol + NAD+ + 4 H+ (R11945, EC 7.1.1.2). Catalysed by NADH-quinone oxidoreductase subunit E: J151_02880; NADH-quinone oxidoreductase subunit F: J151_02879; NADH-quinone oxidoreductase subunit G: J151_02878; NADH-quinone oxidoreductase subunit H: J151_02877; NADH-quinone oxidoreductase subunit I: J151_02876; NADH-quinone oxidoreductase subunit J: J151_02875; NADH-quinone oxidoreductase subunit K: J151_02874; NADH-quinone oxidoreductase subunit L: J151_02873; NADH-quinone oxidoreductase subunit M: J151_02872; NADH-quinone oxidoreductase subunit N: J151_02871.
D-Ribose 5-phosphate <=> 5-Phospho-alpha-D-ribose 1-diphosphate. ATP + D-Ribose 5-phosphate <=> AMP + 5-Phospho-alpha-D-ribose 1-diphosphate (R01049, EC 2.7.6.1). Catalysed by ribose-phosphate pyrophosphokinase: J151_01076.
2-Oxoadipate <=> Glutaryl-CoA. 2-Oxoadipate + CoA + NAD+ <=> Glutaryl-CoA + CO2 + NADH + H+ (R01933, EC 1.2.1.-). Catalysed by dihydrolipoyl dehydrogenase: J151_01685, J151_03844; 2-oxoglutarate dehydrogenase E2 component (dihydrolipoamide succinyltransferase): J151_01686.
Malonyl-[acyl-carrier protein] + Hexadecanoyl-[acp] <=> 3-Oxostearoyl-[acp]. Hexadecanoyl-[acp] + Malonyl-[acyl-carrier protein] <=> 3-Oxostearoyl-[acp] + Acyl-carrier protein + CO2 (R07762, EC 2.3.1.179, 2.3.1.41). Catalysed by 3-oxoacyl-[acyl-carrier-protein] synthase I: J151_03810, J151_04264; 3-oxoacyl-[acyl-carrier-protein] synthase II: J151_01263.
3-Oxostearoyl-[acp] <=> (3R)-3-Hydroxyoctadecanoyl-[acyl-carrier protein]. 3-Oxostearoyl-[acp] + NADPH + H+ <=> (3R)-3-Hydroxyoctadecanoyl-[acyl-carrier protein] + NADP+ (R07763, EC 1.1.1.100). Catalysed by 3-oxoacyl-[acyl-carrier protein] reductase: J151_00198, J151_00506, J151_01261, J151_04269.
(3R)-3-Hydroxyoctadecanoyl-[acyl-carrier protein] <=> (2E)-Octadecenoyl-[acp]. (3R)-3-Hydroxyoctadecanoyl-[acyl-carrier protein] <=> (2E)-Octadecenoyl-[acp] + H2O (R07764, EC 2.3.1.-, 4.2.1.-). Catalysed by 3-hydroxyacyl-[acyl-carrier-protein] dehydratase: J151_01556.
Retinol <=> Retinal. Retinol + NAD+ <=> Retinal + NADH + H+ (R02124, EC 1.1.1.1). Catalysed by S-(hydroxymethyl)glutathione dehydrogenase / alcohol dehydrogenase: J151_00773, J151_00857; alcohol dehydrogenase, propanol-preferring: J151_03008.
CoA <=> Acyl-carrier protein. CoA + Apo-[acyl-carrier protein] <=> Adenosine 3',5'-bisphosphate + Acyl-carrier protein (R01625, EC 2.7.8.-). Catalysed by 4'-phosphopantetheinyl transferase: J151_04347.
Pantetheine 4'-phosphate <=> Dephospho-CoA. Dephospho-CoA + H2O <=> Pantetheine 4'-phosphate + AMP (R03036, EC 3.6.1.9). Catalysed by nucleoside triphosphate diphosphatase: J151_03251.
Acetoacetyl-CoA <=> Acetoacetate. Succinyl-CoA + Acetoacetate <=> Succinate + Acetoacetyl-CoA (R00410, EC 2.8.3.5). Catalysed by 3-oxoacid CoA-transferase subunit A: J151_03763; 3-oxoacid CoA-transferase subunit B: J151_03762.
(S)-3-Hydroxybutanoyl-CoA <=> (R)-3-Hydroxybutanoyl-CoA (R03276, EC 5.1.2.3). Catalysed by 3-hydroxyacyl-CoA dehydrogenase / enoyl-CoA hydratase / 3-hydroxybutyryl-CoA epimerase: J151_01462.
(R)-3-Hydroxybutanoyl-CoA <=> Poly-beta-hydroxybutyrate. n (R)-3-Hydroxybutanoyl-CoA <=> Poly-beta-hydroxybutyrate + n CoA (R04254, EC 2.3.1.304). Catalysed by poly[(R)-3-hydroxyalkanoate] polymerase subunit PhaC: J151_02207; poly[(R)-3-hydroxyalkanoate] polymerase subunit PhaE: J151_02206.
Poly-beta-hydroxybutyrate <=> (R)-3-((R)-3-Hydroxybutanoyloxy)butanoate. Poly-beta-hydroxybutyrate + H2O <=> Poly[(R)-3-hydroxybutanoate]x + (R)-3-((R)-3-Hydroxybutanoyloxy)butanoate (R05118, EC 3.1.1.75). Catalysed by poly(3-hydroxybutyrate) depolymerase: J151_01546.
